One subsystem of Neisseria bacilliformis 914 NLAC 0 29744 674333 (ModelSEED/AGORA2_models), a genome-scale metabolic model of Neisseria bacilliformis: 4 reactions and 3 genes.
The model file names no subsystems; reactions are grouped by the subsystem or pathway that their identifiers have in BiGG, VMH, KEGG or MetaCyc, so a group may be only a fragment of its pathway.

1. GTP 7, 8-8, 9-Dihydrolase, EC 3.5.4.16
   GTP + H2O => Formamidopyrimidine nucleoside triphosphate  (cytoplasm)
   Genes: ADE87_RS01240

2. NADPH:6, 7-Dihydropteridine Oxidoreductase Ec:1.5.1.34
   6,7-dihydrobiopterin + H+ + NADPH => NADP+ + 5,6,7,8-tetrahydrobiopterin  (cytoplasm)
   Genes: ADE87_RS06520 or ADE87_RS08145

3. 2-Amino-4-Hydroxy-6- (Erythro-1, 2, 3-Trihydroxypropyl) Dihydropteridine Triphosphate 7, 8-8, 9-Dihydrolase, EC 3.5.4.16
   7,8-dihydroneopterin 3-triphosphate(4-) + H2O => 2,5-Diamino-6-(5-triphosphoryl-3,4-trihydroxy-2-oxopentyl)- amino-4-oxopyrimidine  (cytoplasm)
   Genes: ADE87_RS01240

4. GTP 7, 8-8, 9-Dihydrolase, EC 3.5.4.16
   2,5-Diaminopyrimidine nucleoside triphosphate => 2,5-Diamino-6-(5-triphosphoryl-3,4-trihydroxy-2-oxopentyl)- amino-4-oxopyrimidine  (cytoplasm)
   Genes: ADE87_RS01240

Genes: ADE87_RS01240, ADE87_RS06520, ADE87_RS08145

Subsystem: TETRAHYDROBIOPTERIN METABOLISM